SRR9220042.asm1 (Gibbons-Lab/2021_microbiome_course_data): genome-scale metabolic model of an organism or community that the file does not name
File SRR9220042.asm1.xml.gz in the GitHub repository Gibbons-Lab/2021_microbiome_course_data.
Description: This model was built with CarveMe version 1.5.1

The model has 3910 reactions, 2154 metabolites and 1587 genes. Metabolites by compartment: cytosol 1242, periplasm 466, extracellular space 446.
The model file names no subsystems; reactions are grouped by the subsystem or pathway that their identifiers have in BiGG, VMH, KEGG or MetaCyc, so a group may be only a fragment of its pathway.

Subsystems (reactions, genes):
- Exchange and demand reactions: 442, 0
- Transport, Inner Membrane: 404, 330
- Transport, Outer Membrane Porin: 282, 12
- Transport: 221, 260
- Alternate Carbon Metabolism: 208, 243
- Glycerophospholipid metabolism: 161, 29
- Cofactor and Prosthetic Group Biosynthesis: 159, 182
- Nucleotide Salvage Pathway: 150, 117
- Fatty Acid Metabolism: 141, 16
- Inorganic Ion Transport and Metabolism: 105, 117
- Transport, Outer Membrane: 86, 27
- PHAs Metabolism: 73, 3
- Transport, extracellular: 64, 77
- Oxidative Phosphorylation: 60, 118
- Arginine and proline metabolism: 58, 53
- Membrane Lipid Metabolism: 57, 23
- Reactions with no subsystem: 54, 49
- Cell Envelope Biosynthesis: 53, 40
- Nucleotide Metabolism: 47, 18
- Amino Acid Metabolism: 44, 20
- Murein Recycling: 38, 47
- Glycolysis / Gluconeogenesis: 32, 62
- Methionine Metabolism: 32, 30
- Purine and Pyrimidine Biosynthesis: 31, 35
- Nitrogen metabolism: 26, 31
- Tyrosine, Tryptophan, and Phenylalanine Metabolism: 24, 37
- Valine, leucine, and isoleucine metabolism: 23, 32
- Transport, ABC system: 23, 28
- Cofactor and Prosthetic Group Metabolism: 22, 28
- Alternate Carbon and Nitrogen source, Amines and Polyamines Metabolism: 21, 14
- Cysteine Metabolism: 20, 40
- Pyruvate metabolism: 20, 46
- Citric Acid Cycle: 19, 40
- Amino acids and related molecules: 18, 18
- Transport, solvent extrusion: 18, 10
- Threonine and Lysine Metabolism: 18, 31
- Glycine and Serine Metabolism: 17, 30
- Folate Metabolism: 17, 21
- Murein Biosynthesis: 16, 20
- Carbohydrates and related molecules: 16, 13
- Pentose phosphate pathway: 15, 27
- Alternate Carbon and Nitrogen source, Dipeptide Metabolism: 14, 2
- Starch and sucrose metabolism: 14, 14
- Butanoate metabolism: 14, 20
- ATP-driven transport: 13, 17
- Histidine metabolism: 13, 14
- Valine, leucine and isoleucine degradation: 12, 17
- Energy Production and Conversion: 11, 9
- Purine metabolism: 11, 9
- Lysine metabolism: 11, 11
- Xenobiotic tolerance: 11, 4
- Aromatic Compounds Degradation, Toluene Pathway: 10, 1
- Carbohydrate Metabolism: 10, 8
- Alanine and Aspartate Metabolism: 10, 20
- Alternate Carbon and Nitrogen source, D Amino acids Metabolism: 9, 2
- 4 hydroxyphenylacetate catabolism: 9, 6
- Glutamate metabolism: 9, 21
- Fructose and mannose metabolism: 8, 14
- Methylglyoxal Metabolism: 8, 16
- Lipid Metabolism: 8, 7
- Phenylalanine, tyrosine and tryptophan biosynthesis: 8, 8
- Aromatic Compound degradation: 8, 7
- Pyrimidine metabolism: 8, 7
- Phosphate and sulfur: 8, 3
- Anaplerotic Reactions: 8, 11
- Metabolite Repair: 8, 2
- Central Metabolism: 7, 12
- Lipids: 7, 12
- Fatty Acid Degradation: 7, 10
- Vitamins and Cofactor Biosynthesis: 7, 6
- Nucleotides: 7, 7
- Glycine, serine and threonine metabolism: 7, 15
- Secondary transporters: 7, 10
- Energy Metabolism: 7, 15
- Fatty acid activation: 7, 6
- Iron uptake and metabolism: 7, 9
- Glyoxylate Metabolism: 6, 12
- Propanoate metabolism: 6, 4
- Heavy Metal Tolerance: 6, 3
- Terpenoid backbone biosynthesis: 6, 4
- NAD Metabolism: 6, 7
- Polyprenyl Metabolism: 6, 4
- Nucleotides and nucleic acids: 5, 5
- Redox Metabolism: 5, 9
- PEP-dependent transporter: 5, 15
- Membrane bioenergetics: 5, 17
- Glyoxylate and dicarboxylate metabolism: 5, 11
- Folate biosynthesis: 5, 5
- Glycolysis: 4, 3
- Aromatic Acid Breakdown: 4, 7
- Lysine biosynthesis: 4, 2
- Selenoamino acid metabolism: 4, 6
- TCA cycle: 4, 7
- Sulfur metabolism: 4, 5
- Galactose metabolism: 4, 3
- Fatty acid synthesis: 4, 7
- Xylan Metabolism: 4, 1
- penicillin breakdown: 3, 4
- Riboflavin metabolism: 3, 7
- Phosphonate and phosphinate metabolism: 3, 1
- Purine metabolism (De novo): 3, 4
- Glycerolipid metabolism: 3, 10
- Vitamin B12 and protoheme metabolism: 3, 2
- Nicotinate and nicotinamide metabolism: 3, 2
- Cell Envelope Biosynthesis, Cellulose Metabolism: 3, 5
- Lysine degradation: 3, 4
- One carbon pool by folate: 3, 5
- Oxidoreduction of electron transfer metabolites: 3, 5
- Alternate Carbon source: 3, 4
- Glutathione metabolism: 3, 4
- Respiratory chain: 3, 11
- Inorganic polyphosphates metabolism: 3, 2
- Channel-type facilitator: 3, 10
- Cell Wall/Membrane/Envelope Metabolism: 3, 3
- Pantothenate and CoA biosynthesis: 2, 2
- Ubiquinone and other terpenoid-quinone biosynthesis: 2, 2
- Thiamine metabolism: 2, 2
- Coenzymes and prosthetic groups: 2, 2
- Stickland Reaction: 2, 2
- beta-Alanine metabolism: 2, 2
- Alternate Carbon and Nitrogen source, Ectoine Metabolism: 2, 2
- ROS Detoxification: 2, 4
- Glycerolipid Synthesis: 2, 2
- Other Amino Acid Metabolism: 2, 2
- Sulfite metabolism: 2, 4
- Putative Transporters: 2, 2
- Glucan Metabolism: 2, 1
- Tyrosine metabolism: 2, 2
- Transport of unknown mechanism: 2, 1
- Mannitol Metabolism: 2, 1
- Nitrite metabolism: 2, 2
- Biomass and maintenance functions: 2, 2
- Tryptophan metabolism: 2, 5
- Gluconeogenesis: 2, 4
- Phenylalanine metabolism: 2, 1
- Aminosugar metabolism: 2, 4
- Alternate Carbon: 1, 1
- Alanine, aspartate and glutamate metabolism: 1, 2
- Aromatic Compounds Degradation, B Ketoadipate pathway: 1, 2
- Benzoate degradation: 1, 2
- Urea cycle and metabolism of amino groups: 1, 1
- Cofactor and Prosthetic Group Biosynthesis, Thiamine Metabolism: 1, 0
- PHB byosynthesis: 1, 1
- Aminosugars metabolism: 1, 1
- Amino acid metabolism: Valine, Leucine and Isoleucine biosynthesis: 1, 3
- Alternate Carbon, Butanediol Metabolism: 1, 2
- Vitamins & Cofactor Biosynthesis: 1, 0
- IMP Biosynthesis: 1, 2
- Ubiquinone Biosynthesis: 1, 1
- Cofactor and Prosthetic Group Biosynthesis, Pantothenate and CoA Biosynthesis: 1, 1
- Urea cycle/amino group metabolism: 1, 1
- ARG transport: 1, 1
- Other function: 1, 1
- Carbon metabolism: 1, 2
- UTP/CTP de novo Synthesis: 1, 1
- Alternate Carbon, Ascorbate and Aldarate Metabolism: 1, 1
- Pyrimidine catabolism: 1, 2
- Methionine Salvage: 1, 0
- Methane metabolism: 1, 11
- Photosynthesis: 1, 2
- Cholesterol metabolism: 1, 3
- Calvin cycle/Pentose phosphate pathway: 1, 1
- Hydrogen production: 1, 2
- Phenylacetyl-CoA pathway: 1, 1
- Teichoic acid biosynthesis: 1, 1
- Citrate cycle (TCA cycle): 1, 1
- Fatty acid elongation: 1, 8
- Laminarine Metabolism: 1, 1
- Cofactor and Prosthetic Group Biosynthesis, Terpenoid backbone biosynthesis: 1, 1
- Inositol phosphate metabolism: 1, 1
- 1 2 Propanediol Catabolism: 1, 3
- Inositol Metabolism: 1, 2
- Cofactor biosynthesis: Folate biosynthesis: 1, 1
- Other: 1, 0
- NO3 transport: 1, 2
- Porphyrin and chlorophyll metabolism: 1, 1
- Aromatic Compounds Degradation, Phenylacetyl CoA Catabolom: 1, 0
- Pyruvate metabolism/TCA Reactions: 1, 1
- Glyoxylate Biosynthesis: 1, 0
- Aromatic Compounds Degradation, Homogentisate pathway: 1, 0
- Phosphonate and phosphate metabolism: 1, 2
- CoA Biosynthesis: 1, 1
- Amino acid metabolism: Proline and Arginine metabolism: 1, 0
- Translation: 1, 2
- Vitamin B6 metabolism: 1, 2
- Raffinose Metabolism: 1, 0
- siderophore biosynthesis: 1, 1
- superoxide radicals degradation: 1, 1
- FUM transport: 1, 1
- Sulfur Cysteine and methionine metabolism: 1, 1
- UREA CYCLE: 1, 1

Biomass reaction Biomass reaction: 0.000223 10-Formyltetrahydrofolate + 0.513689 L-Alanine + 0.000223 S-Adenosyl-L-methionine + 0.295792 L-Arginine + 0.241055 L-Asparagine + 0.241055 L-Aspartate + 54.1248 ATP + 0.005205 Calcium + 0.005205 Chloride + 0.000576 Coenzyme A + 0.0001 Co2+ + 0.133508 CTP + 0.000709 Copper + 0.09158 L-Cysteine + 0.026166 DATP + 0.027017 DCTP + 0.027017 DGTP + 0.026166 DTTP + 0.000223 Flavin adenine dinucleotide oxidized + 0.006715 Fe2+ + 0.007808 Iron (Fe3+) + 0.26316 L-Glutamine + 0.26316 L-Glutamate + 0.612638 Glycine + 0.215096 GTP + 48.6015 H2O + 0.094738 L-Histidine + 0.290529 L-Isoleucine + 0.195193 Potassium + 0.450531 L-Leucine + 0.343161 L-Lysine + 0.153686 L-Methionine + 0.008675 Magnesium + 0.000223 5,10-Methylenetetrahydrofolate + 0.000691 Manganese + 0.0001 Menaquinol 8 + 0.001831 Nicotinamide adenine dinucleotide + 0.000447 Nicotinamide adenine dinucleotide phosphate + 0.185265 L-Phenylalanine + 0.221055 L-Proline + 0.000223 Pyridoxal 5'-phosphate + 0.000223 Riboflavin C17H20N4O6 + 0.215792 L-Serine + 0.004338 Sulfate + 0.000223 5,6,7,8-Tetrahydrofolate + 0.000223 Thiamine diphosphate + 0.253687 L-Threonine + 0.056843 L-Tryptophan + 0.137896 L-Tyrosine + 0.1 Undecaprenyl-diphospho-N-acetylmuramoyl-(N-acetylglucosamine)-L-ala-D-glu-meso-2,6-diaminopimeloyl-D-ala-D-ala + 0.144104 UTP + 0.423162 L-Valine + 0.000341 Zinc => 53.95 ADP + 53.95 H+ + 53.9457 Phosphate + 0.773903 Diphosphate